EMBL GEMs Atopobium rimae ATCC 49626: Pyrimidine metabolism
Organism: Atopobium rimae ATCC 49626
3 reactions and 2 genes.
The model file names no subsystems; reactions are grouped by the subsystem or pathway that their identifiers have in BiGG, VMH, KEGG or MetaCyc, so a group may be only a fragment of its pathway.

- DCMP + H+ + H2O <-> DUMP + Ammonium in the cytosol. DCMP deaminase (EC 3.5.4.12), no gene assigned.
- CTP + H+ + H2O -> Ammonium + UTP in the cytosol. DCTP deaminase (EC 3.5.4.13), encoded by dcd.
- Cytosine + Alpha-D-Ribose 1-phosphate -> Cytidine + Phosphate in the cytosol. Pyrimidine-nucleoside phosphorylase (cytosine) (EC 2.4.2.2), encoded by WP_081450678.1.